Pathway: beta-Lactam resistance - Pseudomonas aeruginosa PAO581
KEGG pathway paeo01501
Organism: Pseudomonas aeruginosa PAO581 (Prokaryotes > Bacteria > other Gammaproteobacteria > Pseudomonas)
The steps and any description are KEGG's general ones. This genome's genes are matched to them by orthology.
Class: Human Diseases > Drug resistance: antimicrobial

## Interactions and regulation (reference wiring, genes placed by orthology)
UDPMurNAc(oyl-L-Ala-D-gamma-Glu-L-Lys-D-Ala-D-Ala) inhibits M801_4107 [ampR].
Colistin (INN)/Polymyxin B (INN) indirectly activates M801_1851 [parS].
M801_1851 [parS] activates M801_1852 [parR] by phosphorylation.
M801_1852 [parR] represses expression of oprD.
M801_1852 [parR] induces expression of M801_2082 [mexX] and M801_2081 [mexY].
oprD activates beta-Lactam antibiotics.
beta-Lactam antibiotics inhibits M801_5083 [mrcA], mrdA, M801_4428 [ftsI]/M801_2344 [ftsI] and the complex of mexB/M801_4384 [acrB]/M801_2081 [mexY] + mexA/M801_4383 [acrA]/M801_2082 [mexX] + oprM group (oprM, M801_4142 [tolC], M801_5011 [tolC], M801_4608 [tolC]).
beta-Lactam antibiotics indirectly activates M801_4403 [ampG]/M801_4216 [ampG].
M801_4403 [ampG]/M801_4216 [ampG] indirectly activates M801_2976 [nagZ].
M801_2976 [nagZ] indirectly inhibits M801_4107 [ampR].
M801_5524 [rtcB] indirectly inhibits M801_2083 [mexZ].
M801_2083 [mexZ] represses expression of M801_2082 [mexX] and M801_2081 [mexY].
mexR represses expression of mexA/M801_4383 [acrA], mexB/M801_4384 [acrB] and oprM.
M801_3564 [nalD] represses expression of mexA/M801_4383 [acrA], mexB/M801_4384 [acrB] and oprM.
ampC inhibits beta-Lactam antibiotics.
M801_5566 [blaOXA-50] inhibits beta-Lactam antibiotics.

## Genes
oprD (M801_992): porin D [K18093; EC 3.4.21.-]
oprD (M801_2648): porin D [K18093; EC 3.4.21.-]
oprD (M801_194): porin D [K18093; EC 3.4.21.-]
M801_4403: : AmpG-like permease family protein [K08218]
M801_4216: siderophore transporter, RhtX/FptX family protein [K08218]
M801_2976: hypothetical protein [K01207; EC 3.2.1.52]
M801_4107: bacterial regulatory helix-turn-helix, lysR family protein [K17850]
M801_1851: HAMP domain protein [K18072; EC 2.7.13.3]
M801_1852: hypothetical protein [K18073]
M801_5524: tRNA-splicing ligase RtcB family protein [K18148]
M801_2083: putative transcriptional regulator [K18129]
M801_2082: efflux transporter, RND family, MFP subunit [K18094]
M801_2081: : RND transporter, hydrophobe/amphiphile efflux-1 family protein [K18095]
M801_3709: bacterial regulatory s, tetR family protein [K18130]
mexR (M801_435): multidrug resistance operon repressor [K18131]
M801_3564: bacterial regulatory s, tetR family protein [K18135]
mexA (M801_436): multidrug resistance protein mexA [K03585]
M801_4383: efflux transporter, RND family, MFP subunit [K03585]
mexB (M801_437): multidrug resistance protein MexB [K18138]
M801_4384: acrB/AcrD/AcrF family protein [K18138]
oprM (M801_438): outer membrane protein oprM [K18139]
M801_4142: outer membrane efflux family protein [K12340]
M801_5011: type I secretion outer membrane, TolC family protein [K12340]
M801_4608: outer membrane efflux family protein [K12340]
M801_5083: penicillin-binding, 1A family protein [K05366; EC 2.4.99.28, 3.4.16.4]
mrdA (M801_3998): penicillin-binding protein 2 [K05515; EC 3.4.16.4]
M801_4428: penicillin binding transpeptidase domain protein [K03587; EC 3.4.16.4]
M801_2344: penicillin binding transpeptidase domain protein [K03587; EC 3.4.16.4]
ampC (M801_4108): beta-lactamase [K20320; EC 3.5.2.6]
M801_5566: penicillin binding transpeptidase domain protein [K18973; EC 3.5.2.6]
